Glycine, serine and threonine metabolism in Gloeobacter violaceus (strain PCC 7421)
Subsystem of Path2Models BMID000000141633, a genome-scale metabolic model of Gloeobacter violaceus (strain PCC 7421). It holds 29 reactions and 49 genes.
The model assigns no subsystems; reactions are grouped by the KEGG pathway of their KEGG reaction, so a group may be only a fragment of its pathway. Arrows are two-way because the pipeline did not curate directions.

reaction | equation | compartment | EC | gene rule | PMID
MNXR30981_i: L-2,4-diaminobutyrate:2-oxoglutarate 4-aminotransferase | 2-oxoglutarate + L-2,4-diazaniumylbutyrate <=> L-aspartate 4-semialdehyde + L-glutamate | intracellular | 2.6.1.-, 2.6.1.76 | gll2223 or MetaCyc_GH9A_2250_MONOMER | -
MNXR832_i: L-Aspartate-4-semialdehyde:NADP+ oxidoreductase (phosphorylating) | H(+) + 4-phosphonato-L-aspartic acid(2-) + NADPH <=> L-aspartate 4-semialdehyde + NADP(+) + phosphate | intracellular | 1.2.1.11 | glr1017 or MetaCyc_GH9A_1026_MONOMER | -
MNXR3044_i: L-Homoserine:NAD+ oxidoreductase | H(+) + NADH(2-) + L-aspartate 4-semialdehyde <=> L-homoserine zwitterion + NAD(+) | intracellular | 1.1.1.3 | gvip559 | -
MNXR3047_i: ATP:L-homoserine O-phosphotransferase | H(+) + O-phosphonato-L-homoserine(2-) + ADP <=> ATP + L-homoserine zwitterion | intracellular | 2.7.1.39 | gvip149 or MetaCyc_GH9A_1137_MONOMER | -
MNXR3045_i: L-homoserine:NADP+ oxidoreductase | H(+) + L-aspartate 4-semialdehyde + NADPH <=> L-homoserine zwitterion + NADP(+) | intracellular | 1.1.1.3 | gvip559 or MetaCyc_GH9A_4347_MONOMER | -
MNXR4184_i: 3-Phospho-D-glycerate:NAD+ 2-oxidoreductase | H(+) + NADH(2-) + 3-phospho-hydroxypyruvate <=> 3-phospho-D-glycerate + NAD(+) | intracellular | 1.1.1.95 | gvip294 or MetaCyc_GH9A_2165_MONOMER or MetaCyc_GH9A_3826_MONOMER | -
MNXR4195_i: 2-Phospho-D-glycerate 2,3-phosphomutase | 3-phospho-D-glycerate <=> 2-phospho-D-glycerate | intracellular | 5.4.2.1, 5.4.2.4 | gll0756 or gll0771 or gll1596 or gll1875 or glr3156 or MetaCyc_GH9A_779_MONOMER or MetaCyc_GH9A_1898_MONOMER or MetaCyc_GH9A_3195_MONOMER or MetaCyc_GH9A_764_MONOMER or MetaCyc_GH9A_1617_MONOMER | -
MNXR2757_i: ATP:(R)-glycerate 2-phosphotransferase | H(+) + 2-phospho-D-glycerate + ADP <=> D-glycerate + ATP | intracellular | 2.7.1.165, 2.7.1.31 | - | -
MNXR2756_i: ATP:(R)-glycerate 3-phosphotransferase | H(+) + 3-phospho-D-glycerate + ADP <=> D-glycerate + ATP | intracellular | 2.7.1.31 | gll2598 | -
MNXR2572_i: dihydrolipoylprotein:NAD+ oxidoreductase | H(+) + NADH(2-) + lipoylprotein <=> dihydrolipoylprotein + NAD(+) | intracellular | 1.8.1.4 | glr3029 | -
MNXR55550_i: S-aminomethyldihydrolipoylprotein:(6S)-tetrahydrofolate aminomethyltransferase (ammonia-forming) | NH4(+) + dihydrolipoylprotein + (6R)-5,10-methylenetetrahydrofolate <=> (6S)-5,6,7,8-tetrahydrofolate + S(8)-aminomethyldihydrolipoylprotein | intracellular | 2.1.2.10 | glr3530 or gvip567 | -
MNXR55549_i: glycine:lipoylprotein oxidoreductase (decarboxylating and acceptor-aminomethylating) | CO(2) + S(8)-aminomethyldihydrolipoylprotein <=> glycine + lipoylprotein | intracellular | 1.4.4.2 | glr0246 | -
MNXR5056_i: L-Allothreonine acetaldehyde-lyase | glycine + acetaldehyde <=> L-allothreonine zwitterion | intracellular | 4.1.2.48, 4.1.2.49, 4.1.2.5 | glr2478 or MetaCyc_GH9A_2509_MONOMER | -
MNXR2619_i: 5,10-Methylenetetrahydrofolate:glycine hydroxymethyltransferase | (6R)-5,10-methylenetetrahydrofolate + H2O + glycine <=> L-serine + (6S)-5,6,7,8-tetrahydrofolate | intracellular | 2.1.2.1 | gvip567 or glr3530 or MetaCyc_GH9A_4421_MONOMER | -
MNXR4812_i: L-serine ammonia-lyase | NH4(+) + pyruvate <=> L-serine | intracellular | 4.2.1.13, 4.3.1.15, 4.3.1.17, 4.3.1.19 | glr2358 or gll3869 or MetaCyc_GH9A_2387_MONOMER | -
MNXR5139_i: L-serine hydro-lyase [adding 1-C-(indol-3-yl)glycerol 3-phosphate; L-tryptophan and glyceraldehyde-3-phosphate-forming] | H2O + D-glyceraldehyde 3-phosphate + L-tryptophan zwitterion <=> L-serine + (1S,2R)-1-C-(indol-3-yl)glycerol 3-phosphate(2-) | intracellular | 4.2.1.20 | gvip361 or gvip381 or MetaCyc_GH9A_2793_MONOMER | -
MNXR5465_i: L-Serine:glyoxylate aminotransferase | L-serine + glyoxylate <=> glycine + 3-hydroxypyruvate | intracellular | 2.6.1.45 | gvip567 | -
MNXR5055_i: L-threonine acetaldehyde-lyase (glycine-forming) | glycine + acetaldehyde <=> L-threonine zwitterion | intracellular | 4.1.2.48, 4.1.2.5 | glr2478 | -
MNXR5058_i: L-threonine ammonia-lyase (2-oxobutanoate-forming) | NH4(+) + 2-oxobutanoate <=> L-threonine zwitterion | intracellular | 4.3.1.19 | gll3869 or MetaCyc_GH9A_2387_MONOMER or MetaCyc_GH9A_3919_MONOMER | -
MNXR5064_i: O-phospho-L-homoserine phosphate-lyase (adding water;L-threonine-forming) | O-phosphonato-L-homoserine(2-) + H2O <=> L-threonine zwitterion + phosphate | intracellular | 4.2.3.1, 4.2.99.2 | gvip204 or gvip275 or gvip326 or MetaCyc_GH9A_1483_MONOMER or MetaCyc_GH9A_2086_MONOMER or MetaCyc_GH9A_2391_MONOMER | -
MNXR5057_i: L-threonine:NAD+ oxidoreductase | 2 H(+) + NADH(2-) + L-2-amino-3-oxobutanoate <=> L-threonine zwitterion + NAD(+) | intracellular | 1.1.1.103 | - | -
MNXR1363_i: L-serine hydro-lyase (adding homocysteine; L-cystathionine-forming) | H2O + L-cystathionine dizwitterion <=> homocysteine zwitterion + L-serine | intracellular | 4.2.1.22 | MetaCyc_GH9A_773_MONOMER or MetaCyc_GH9A_806_MONOMER | -
MNXR949_i: Trimethylaminoacetate:L-homosysteine S-methyltransferase | homocysteine zwitterion + betaine <=> N,N-dimethylglycine zwitterion + L-methionine zwitterion | intracellular | 2.1.1.5 | gvip051 | -
MNXR4486_i: O-phospho-L-serine phosphohydrolase | H2O + O-phospho-L-serine <=> L-serine + phosphate | intracellular | 3.1.3.2, 3.1.3.26, 3.1.3.3, 3.1.3.8 | - | -
MNXR32268_i: 3-Phosphoserine:2-oxoglutarate aminotransferase | 2-oxoglutarate + O-phospho-L-serine <=> 3-phospho-hydroxypyruvate + L-glutamate | intracellular | 2.6.1.52 | - | -
MNXR861_i: ATP:L-aspartate 4-phosphotransferase | ATP + L-aspartate(1-) <=> 4-phosphonato-L-aspartic acid(2-) + ADP | intracellular | 2.7.2.4 | gll1774 or MetaCyc_GH9A_1797_MONOMER | -
MNXR8729_i: L-2,4-diaminobutanoate carboxy-lyase | H(+) + L-2,4-diazaniumylbutyrate <=> CO(2) + propane-1,3-diamine | intracellular | 4.1.1.86 | gll2222 or MetaCyc_GH9A_2249_MONOMER | -
MNXR1358_i: L-cystathionine cysteine-lyase (deaminating; 2-oxobutanoate-forming) | H2O + L-cystathionine dizwitterion <=> NH4(+) + 2-oxobutanoate + L-cysteine zwitterion | intracellular | 4.4.1.1 | - | -
MNXR314_i: aminoacetone:oxygen oxidoreductase(deaminating) | NH4(+) + hydrogen peroxide + methylglyoxal <=> ammonioacetone + H2O + dioxygen | intracellular | 1.4.3.21, 1.4.3.4 | - | -

Genes: gll0756, gll0771, gll1596, gll1875, glr3156, MetaCyc_GH9A_779_MONOMER, MetaCyc_GH9A_1898_MONOMER, MetaCyc_GH9A_3195_MONOMER, MetaCyc_GH9A_764_MONOMER, MetaCyc_GH9A_1617_MONOMER, gll2223, MetaCyc_GH9A_2250_MONOMER, gll2598, gvip294, MetaCyc_GH9A_2165_MONOMER, MetaCyc_GH9A_3826_MONOMER, glr2478, MetaCyc_GH9A_2509_MONOMER, gll1774, MetaCyc_GH9A_1797_MONOMER, gvip567, glr3530, MetaCyc_GH9A_4421_MONOMER, gll3869, MetaCyc_GH9A_2387_MONOMER, MetaCyc_GH9A_3919_MONOMER, gvip204, gvip275, gvip326, MetaCyc_GH9A_1483_MONOMER, MetaCyc_GH9A_2086_MONOMER, MetaCyc_GH9A_2391_MONOMER, glr1017, MetaCyc_GH9A_1026_MONOMER, glr2358, gvip149, MetaCyc_GH9A_1137_MONOMER, glr0246, gvip559, MetaCyc_GH9A_4347_MONOMER, glr3029, gvip361, gvip381, MetaCyc_GH9A_2793_MONOMER, gll2222, MetaCyc_GH9A_2249_MONOMER, gvip051, MetaCyc_GH9A_773_MONOMER, MetaCyc_GH9A_806_MONOMER